One subsystem of SRR9206146.asm1 (Gibbons-Lab/2021_microbiome_course_data), a genome-scale metabolic model of an organism or community that the file does not name: 4 reactions and 4 genes.
The model file names no subsystems; reactions are grouped by the subsystem or pathway that their identifiers have in BiGG, VMH, KEGG or MetaCyc, so a group may be only a fragment of its pathway.

- FMN C17H19N4O9P + H+ + Nicotinamide adenine dinucleotide phosphate - reduced → Flavin mononucleotide reduced C17H21N4O9P + Nicotinamide adenine dinucleotide phosphate in the cytosol. FMN reductase  NADPH dependent, encoded by k141_194_3.
- 2 H+ [cytosol] + Menaquinol 7 [cytosol] + 0.5 O2 [cytosol] → H2O [cytosol] + 2 H+ [extracellular space] + Menaquinone 7 [cytosol]. Menaquinol oxidase  71 protons, encoded by k141_532_50.
- H+ + Menaquinone 7 + Nicotinamide adenine dinucleotide - reduced → Menaquinol 7 + Nicotinamide adenine dinucleotide in the cytosol. NADH dehydrogenase  Menaquinone 7  no proton, encoded by k141_227_26.
- 2 H+ [cytosol] + Menaquinol 7 [cytosol] + Nitrate [cytosol] → H2O [cytosol] + 2 H+ [extracellular space] + Menaquinone 7 [cytosol] + Nitrite [cytosol]. Nitrate reductase, encoded by k141_458_7.

Genes: k141_532_50, k141_194_3, k141_227_26, k141_458_7

Subsystem: Membrane bioenergetics